Pathway: Peroxisome - Escherichia coli O81 ED1a (commensal)
KEGG pathway ecq04146
Organism: Escherichia coli O81 ED1a (commensal) (Prokaryotes > Bacteria > Enterobacteria > Escherichia)
Projected from a reference pathway through KEGG orthologs, so not all of it need apply to this organism.
Class: Cellular Processes > Transport and catabolism

[Genes]
fadD (ECED1_2008): acyl-CoA synthetase (long-chain-fatty-acid--CoA ligase) [K01897; EC 6.2.1.3]
nudC (ECED1_4703): NADH pyrophosphatase [K03426; EC 3.6.1.22]
icd (ECED1_1280): isocitrate dehydrogenase, specific for NADP+; e14 prophage [K00031; EC 1.1.1.42]
katE (ECED1_1934): hydroperoxidase HPII(III) (catalase) [K03781; EC 1.11.1.6]
sodC (ECED1_1847): superoxide dismutase, Cu, Zn [K04565; EC 1.15.1.1]
sodB (ECED1_1855): superoxide dismutase, Fe [K04564; EC 1.15.1.1]
sodA (ECED1_4611): superoxide dismutase, Mn [K04564; EC 1.15.1.1]
